Organism: Saccharomyces cerevisiae S288C
Source: YMDB

Proteins:
Probable 1-acyl-sn-glycerol-3-phosphate acyltransferase (SLC1, YDL052C, P33333); Glycerol-3-phosphate O-acyltransferase 1 (GPT1, YBL011W, P32784); Glycerol-3-phosphate O-acyltransferase 2 (GPT2, YKR067W, P36148); Lysophospholipid acyltransferase (ALE1, YOR175C, Q08548); CDP-diacylglycerol--glycerol-3-phosphate 3-phosphatidyltransferase (PGS1, YCL004W, P25578); Phosphatidate cytidylyltransferase (CDS1, YBR029C, P38221); Cardiolipin synthase (CRD1, YDL142C, Q07560); Lipase 5 (TGL5, YOR081C, Q12043); Lipase 4 (TGL4, YKR089C, P36165); Phosphatidylglycerophosphatase GEP4, mitochondrial (GEP4, YHR100C, P38812); Taz1p (N1NWI7); Cld1p (N1P9W4); Mitochondrial distribution and morphology protein 35 (MDM35, YKL053C-A, O60200); Mitochondrial distribution and morphology protein 10 (MDM10, YAL010C, P18409); Maintenance of mitochondrial morphology protein 1 (MMM1, YLL006W, P41800); Mitochondrial distribution and morphology protein 34 (MDM34, YGL219C, P53083); Phosphatidate cytidylyltransferase, mitochondrial (TAM41, YGR046W, P53230); Protein UPS1, mitochondrial (UPS1, YLR193C, Q05776); Lysophosphatidic acid:oleoyl-CoA acyltransferase 1 (LOA1, YPR139C, Q06508); Mitochondrial distribution and morphology protein 12 (MDM12, YOL009C, Q92328)

Metabolites:
Coenzyme A; Glycerol 3-phosphate; Pyrophosphate; LPA(16:0/0:0); Cytidine triphosphate; Palmityl-CoA; Dihydroxyacetone phosphate; Cytidine monophosphate; NADPH; NADP; hexadec-2-enoyl-CoA; palmitoyl-CoA; hydron; water; phosphate; PA(16:0/16:1(9Z)); CL(14:0/14:1(11Z)/18:1(9Z)/20:1(11Z)); 1-MLCL(0:0/16:0/16:0/16:0); 2-MLCL(16:0/16:0/16:0/0:0); CDP-DG(14:0/14:1(11Z)); CDP-DG(18:1(9Z)/20:1(11Z)); PA(14:0/14:1(11Z)); PGP(16:0/16:0); PG(16:0/16:0); Glycerone phosphate

Reactions of these enzymes among the pathway's metabolites:
1. PA(14:0/14:1(11Z)) + Hydrogen Ion + Cytidine triphosphate => Pyrophosphate + CDP-DG(14:0/14:1(11Z)); enzyme: Phosphatidate cytidylyltransferase (CDS1), Phosphatidate cytidylyltransferase, mitochondrial (TAM41)
2. CDP-DG(14:0/14:1(11Z)) + Glycerol 3-phosphate => PGP(16:0/16:0) + Hydrogen Ion + Cytidine monophosphate; enzyme: CDP-diacylglycerol--glycerol-3-phosphate 3-phosphatidyltransferase (PGS1)
3. PGP(16:0/16:0) + water => phosphate + PG(16:0/16:0); enzyme: Phosphatidylglycerophosphatase GEP4, mitochondrial (GEP4)
4. PG(16:0/16:0) + CDP-DG(18:1(9Z)/20:1(11Z)) => Cytidine monophosphate + Hydrogen Ion + CL(14:0/14:1(11Z)/18:1(9Z)/20:1(11Z)); enzyme: Cardiolipin synthase (CRD1)
5. CL(14:0/14:1(11Z)/18:1(9Z)/20:1(11Z)) => 1-MLCL(0:0/16:0/16:0/16:0); enzyme: Cld1p (N1P9W4)
6. 2-MLCL(16:0/16:0/16:0/0:0) => CL(14:0/14:1(11Z)/18:1(9Z)/20:1(11Z)); enzyme: Taz1p (N1NWI7)

Pathway: Cardiolipin Biosynthesis CL(14:0/14:1(11Z)/18:1(9Z)/20:1(11Z)) (PW008428)